Fatty acid oxidation in Clostridium difficile R20291
Subsystem of AGORA2 Clostridium difficile R20291, a genome-scale metabolic model of Clostridium difficile R20291, version 2.01. It holds 8 reactions and 6 genes.

1. acetyl-CoA C-acyltransferase (butanoyl-CoA) (r) (ACACT2r), EC 2.3.1.16
   Acetyl-CoA + Butanoyl-CoA <-> 3-Oxohexanoyl-CoA + CoA  (cytosol)
   Genes: 645463.20.peg.3009 or (645463.20.peg.2758 or 645463.20.peg.989 or 645463.20.peg.3009)

2. acetyl-CoA C-acyltransferase (hexanoyl-CoA) (r) (ACACT3r), EC 2.3.1.16
   Acetyl-CoA + Hexanoyl-CoA (n-C6:0CoA) <-> 3-Oxooctanoyl-CoA + CoA  (cytosol)
   Genes: 645463.20.peg.3009

3. acetyl-CoA C-acyltransferase (octanoyl-CoA) (r) (ACACT4r), EC 2.3.1.16
   Acetyl-CoA + Octanoyl-CoA (n-C8:0CoA) <-> 3-Oxodecanoyl-CoA + CoA  (cytosol)
   Genes: 645463.20.peg.3009

4. acetyl-CoA C-acyltransferase (decanoyl-CoA) (r) (ACACT5r), EC 2.3.1.16
   Acetyl-CoA + Decanoyl-CoA (n-C10:0CoA) <-> 3-Oxododecanoyl-CoA + CoA  (cytosol)
   Genes: 645463.20.peg.3009

5. acetyl-CoA C-acyltransferase (dodecanoyl-CoA) (r) (ACACT6r), EC 2.3.1.16
   Acetyl-CoA + Dodecanoyl-CoA (n-C12:0CoA) <-> 3-Oxotetradecanoyl-CoA + CoA  (cytosol)
   Genes: 645463.20.peg.3009

6. acetyl-CoA C-acyltransferase (tetradecanoyl-CoA) (r) (ACACT7r), EC 2.3.1.16
   Acetyl-CoA + Tetradecanoyl-CoA (n-C14:0CoA) <-> 3-oxopalmitoyl-CoA(4-) + CoA  (cytosol)
   Genes: 645463.20.peg.3009

7. Acetyl Coenzyme A Acp Transacylase (ACOATA), EC 2.3.1.38
   acyl carrier protein + Acetyl-CoA <-> Acetyl-ACP + CoA  (cytosol)
   Genes: 645463.20.peg.1093 and 645463.20.peg.1098

8. Malonyl Coenzyme A-Acp Transacylase (MCOATA), EC 2.3.1.85
   acyl carrier protein + Malonyl-CoA <-> CoA + Malonyl-[acyl-carrier protein]  (cytosol)
   Genes: 645463.20.peg.1095